filtered-Reactions.tbl (DriesClose/Validation-PaRMMoSaHN): propanoate fermentation to 2-methylbutanoate
Organism: an organism or community that the file does not name
19 reactions and 2 genes.

reaction | equation | compartment | EC | gene rule | PMID
rxn00598_c0: Succinyl-CoA:acetyl-CoA C-acyltransferase | CoA + 3-Oxoadipyl-CoA -> Acetyl-CoA + Succinyl-CoA | cytosol | 2.3.1.9, 2.3.1.16 | EABAIN_08110 or EABAIN_09725 | -
rxn00676_c0: acetyl-CoA:propanoyl-CoA 2-C-acetyltransferase | Acetyl-CoA + Propionyl-CoA <-> CoA + 2-Methylacetoacetyl-CoA | cytosol | 2.3.1.9, 2.3.1.16 | EABAIN_08110 or EABAIN_09725 | -
rxn00874_c0: butanoyl-CoA:acetyl-CoA C-butanoyltransferase | Acetyl-CoA + Butyryl-CoA <-> CoA + 3-Oxohexanoyl-CoA | cytosol | 2.3.1.9, 2.3.1.16 | EABAIN_08110 or EABAIN_09725 | -
rxn02680_c0: Octanoyl-CoA:acetyl-CoA C-acyltransferase | Acetyl-CoA + Octanoyl-CoA <-> CoA + 3-Oxodecanoyl-CoA | cytosol | 2.3.1.9, 2.3.1.16 | EABAIN_08110 or EABAIN_09725 | -
rxn02804_c0: myristoyl-CoA:acetylCoA C-myristoyltransferase | Acetyl-CoA + Myristoyl-CoA <-> CoA + 3-Oxopalmitoyl-CoA | cytosol | 2.3.1.9, 2.3.1.16 | EABAIN_08110 or EABAIN_09725 | -
rxn03243_c0: Decanoyl-CoA:acetyl-CoA C-acyltransferase | Acetyl-CoA + Decanoyl-CoA <-> CoA + 3-Oxododecanoyl-CoA | cytosol | 2.3.1.9, 2.3.1.16 | EABAIN_08110 or EABAIN_09725 | -
rxn03248_c0: Hexanoyl-CoA:acetyl-CoA C-acyltransferase | Acetyl-CoA + Hexanoyl-CoA <-> CoA + 3-Oxooctanoyl-CoA | cytosol | 2.3.1.9, 2.3.1.16 | EABAIN_08110 or EABAIN_09725 | -
rxn03796_c0: rxn03796 | CoA + Benzoyl acetyl-CoA <-> H+ + Acetyl-CoA + Benzoyl-CoA | cytosol | 2.3.1.9, 2.3.1.16 | EABAIN_08110 or EABAIN_09725 | -
rxn05831_c0: Acyl-CoA:acetyl-CoA C-acyltransferase | Acetyl-CoA + Acyl-CoA <-> CoA + 3-Oxoacyl-CoA | cytosol | 2.3.1.9, 2.3.1.16 | EABAIN_08110 or EABAIN_09725 | -
rxn06510_c0: Lauroyl-CoA:acetyl-CoA C-acyltransferase | Acetyl-CoA + Lauroyl-CoA <-> CoA + 3-Oxotetradecanoyl-CoA | cytosol | 2.3.1.9, 2.3.1.16 | EABAIN_08110 or EABAIN_09725 | -
rxn07681_c0: rxn07681 | Acetyl-CoA + OPC6-CoA <-> CoA + 3-Oxo-OPC8-CoA | cytosol | 2.3.1.9, 2.3.1.16 | EABAIN_08110 or EABAIN_09725 | -
rxn07685_c0: rxn07685 | Acetyl-CoA + OPC4-CoA <-> CoA + 3-Oxo-OPC6-CoA | cytosol | 2.3.1.9, 2.3.1.16 | EABAIN_08110 or EABAIN_09725 | -
rxn07689_c0: rxn07689 | Acetyl-CoA + (+)-7-Isojasmonic acid CoA <-> CoA + 3-Oxo-OPC4-CoA | cytosol | 2.3.1.9, 2.3.1.16 | EABAIN_08110 or EABAIN_09725 | -
rxn07727_c0: rxn07727 | Acetyl-CoA + (4Z,7Z,10Z,13Z,16Z,19Z)-Docosahexaenoyl-CoA <-> CoA + (6Z,9Z,12Z,15Z,18Z,21Z)-3-Oxotetracosahexa-6,9,12,15,18,21-enoyl-CoA | cytosol | 2.3.1.9, 2.3.1.16 | EABAIN_08110 or EABAIN_09725 | -
rxn07743_c0: rxn07743 | Acetyl-CoA + (4Z,7Z,10Z,13Z,16Z)-Docosapentaenoyl-CoA <-> CoA + (6Z,9Z,12Z,15Z,18Z)-3-Oxotetracosapenta-6,9,12,15,18-enoyl-CoA | cytosol | 2.3.1.9, 2.3.1.16 | EABAIN_08110 or EABAIN_09725 | -
rxn07880_c0: 7-methyl-3-oxo-6-octenoyl-CoA:acetyl-CoA C-acyltransferase | CoA + 7-Methyl-3-oxo-6-octenoyl-CoA <-> Acetyl-CoA + 5-Methylhex-4-enoyl-CoA | cytosol | 2.3.1.9, 2.3.1.16 | EABAIN_08110 or EABAIN_09725 | -
rxn07884_c0: 3-methylcrotonyl-CoA:acetyl-CoA C-acyltransferase | CoA + 5-Methyl-3-oxo-4-hexenoyl-CoA <-> H+ + Acetyl-CoA + Dimethylacryloyl-CoA | cytosol | 2.3.1.9, 2.3.1.16 | EABAIN_08110 or EABAIN_09725 | -
rxn03288_c0: acetyl-CoA C-acyltransferase, putative / 3-ketoacyl-CoA thiolase, putative | CoA + 3alpha,7alpha-Dihydroxy-5beta-24-oxocholestanoyl-CoA -> Propionyl-CoA + Chenodeoxyglycocholoyl-CoA | cytosol | 2.3.1.9, 2.3.1.16 | EABAIN_08110 or EABAIN_09725 | -
rxn08767_c0: 3-ketoacyl-CoA thiolase | CoA + 3-Oxostearoyl-CoA -> H+ + Acetyl-CoA + Palmitoyl-CoA | cytosol | 2.3.1.9, 2.3.1.16 | EABAIN_08110 or EABAIN_09725 | -